One subsystem of Lahtvee2016 - Automatically generated model for S. cerevisiae - temp33_1 (BioModels MODEL1511100022), a genome-scale metabolic model of Saccharomyces cerevisiae: 3 reactions.

reaction | equation | compartment | EC | gene rule | PMID
Allantoicase | allantoate <-> (-)-ureidoglycolate + urea | cytosol | 3.5.3.4 | - | -
Ureidoglycolate hydrolase | (-)-ureidoglycolate <-> glyoxylate + CO2 + 2 NH3 | cytosol | 3.5.3.19 | - | -
Ribose-phosphate pyrophosphokinase 1 | ATP + D-ribose 5-phosphate <-> AMP + 5-phospho-alpha-D-ribose 1-diphosphate | cytosol | 2.7.6.1 | - | -

Subsystem: Histidine biosynthesis